Pentose phosphate pathway in Chloroflexus aggregans (strain MD-66 / DSM 9485)
Subsystem of Path2Models BMID000000141602, a genome-scale metabolic model of Chloroflexus aggregans (strain MD-66 / DSM 9485). It holds 23 reactions and 40 genes.
The model assigns no subsystems; reactions are grouped by the KEGG pathway of their KEGG reaction, so a group may be only a fragment of its pathway. Arrows are two-way because the pipeline did not curate directions.

1. ATP:D-fructose-6-phosphate 1-phosphotransferase (MNXR39694_i), EC 2.7.1.11
   H(+) + D-fructofuranose 1,6-bisphosphate(4-) + ADP <-> ATP + beta-D-fructofuranose 6-phosphate(2-)  (intracellular)
   Genes: Cagg_2702 or Cagg_3643 or Cagg_0653 or Cagg_2118 or MetaCyc_GHS8_2740_MONOMER or MetaCyc_GHS8_3694_MONOMER
   KEGG R00756, R04779

2. D-Fructose-1,6-bisphosphate 1-phosphohydrolase (MNXR39683_i), EC 3.1.3.11
   H2O + D-fructofuranose 1,6-bisphosphate(4-) <-> beta-D-fructofuranose 6-phosphate(2-) + phosphate  (intracellular)
   Genes: Cagg_0653 or Cagg_2118 or Cagg_2702 or Cagg_3643 or MetaCyc_GHS8_659_MONOMER or MetaCyc_GHS8_2146_MONOMER
   KEGG R00762, R04780

3. alpha-D-Glucose 6-phosphate ketol-isomerase (MNXR35757_i), EC 5.3.1.9
   beta-D-fructofuranose 6-phosphate(2-) <-> alpha-D-glucose 6-phosphate(2-)  (intracellular)
   Genes: Cagg_1484 or MetaCyc_GHS8_1504_MONOMER
   KEGG R02740

4. alpha-D-Glucose 6-phosphate ketol-isomerase (MNXR6501_i), EC 5.1.3.15, 5.3.1.9
   alpha-D-glucose 6-phosphate(2-) <-> beta-D-glucose 6-phosphate(2-)  (intracellular)
   Genes: Cagg_1484
   KEGG R02739

5. D-glucose-6-phosphate:NADP+ 1-oxidoreductase (MNXR2456_i), EC 1.1.1.49
   H(+) + 6-O-phosphono-D-glucono-1,5-lactone + NADPH <-> NADP(+) + beta-D-glucose 6-phosphate(2-)  (intracellular)
   Genes: Cagg_3190 or MetaCyc_GHS8_3235_MONOMER or MetaCyc_GHS8_3234_MONOMER
   KEGG R00835, R02736

6. 6-phospho-D-gluconate:NADP+ 2-oxidoreductase (decarboxylating) (MNXR2793_i), EC 1.1.1.-, 1.1.1.44
   CO(2) + D-ribulose 5-phosphate(2-) + NADPH <-> 6-phosphonatooxy-D-gluconate + NADP(+)  (intracellular)
   Genes: Cagg_3189 or MetaCyc_GHS8_3233_MONOMER
   KEGG R01528

7. 6-Phospho-D-glucono-1,5-lactone lactonohydrolase (MNXR4190_i), EC 3.1.1.31
   H2O + 6-O-phosphono-D-glucono-1,5-lactone <-> H(+) + 6-phosphonatooxy-D-gluconate  (intracellular)
   Genes: Cagg_3477 or MetaCyc_GHS8_3527_MONOMER
   KEGG R02035

8. D-glyceraldehyde 3-phosphate:NADP+ oxidoreductase (MNXR6972_i), EC 1.2.1.9
   H2O + NADP(+) + D-glyceraldehyde 3-phosphate <-> 2 H(+) + 3-phospho-D-glycerate + NADPH  (intracellular)
   Genes: Cagg_1166 or Cagg_2271
   KEGG R01058

9. D-Fructose 6-phosphate:D-glyceraldehyde-3-phosphate glycolaldehyde transferase (MNXR35646_i), EC 2.2.1.1
   D-xylulose 5-phosphate(2-) + D-erythrose 4-phosphate(2-) <-> D-glyceraldehyde 3-phosphate + beta-D-fructofuranose 6-phosphate(2-)  (intracellular)
   Genes: Cagg_1883 or MetaCyc_GHS8_587_MONOMER or MetaCyc_GHS8_1637_MONOMER or MetaCyc_GHS8_1906_MONOMER or MetaCyc_GHS8_2124_MONOMER
   KEGG R01067, R01830

10. 2-deoxy-D-ribose-5-phosphate acetaldehyde-lyase (D-glyceraldehyde-3-phosphate-forming) (MNXR1794_i), EC 4.1.2.4
   D-glyceraldehyde 3-phosphate + acetaldehyde <-> 2-deoxy-D-ribofuranose 5-phosphate(2-)  (intracellular)
   Genes: Cagg_2818 or MetaCyc_GHS8_2856_MONOMER
   KEGG R01066

11. R02750 (MNXR34453_i), EC 2.7.1.15
   H(+) + 2-deoxy-D-ribofuranose 5-phosphate(2-) + ADP <-> ATP + Deoxyribose  (intracellular)
   Genes: Cagg_2014 or Cagg_2909
   KEGG R02750

12. 2-deoxy-D-ribose 1-phosphate 1,5-phosphomutase (MNXR4396_i), EC 5.4.2.7
   2-deoxy-alpha-D-ribose 1-phosphate(2-) <-> 2-deoxy-D-ribofuranose 5-phosphate(2-)  (intracellular)
   KEGG R02749

13. Sedoheptulose-7-phosphate:D-glyceraldehyde-3-phosphate glycolaldehyde transferase (MNXR56324_i), EC 2.2.1.1
   sedoheptulose 7-phosphate(2-) + D-glyceraldehyde 3-phosphate <-> D-xylulose 5-phosphate(2-) + D-ribose 5-phosphate  (intracellular)
   Genes: Cagg_1883 or MetaCyc_GHS8_587_MONOMER or MetaCyc_GHS8_1637_MONOMER or MetaCyc_GHS8_1906_MONOMER or MetaCyc_GHS8_2124_MONOMER
   KEGG R01641

14. ATP:D-ribose-5-phosphate diphosphotransferase (MNXR55861_i), EC 2.7.6.1
   H(+) + AMP + 5-phosphoribosyl diphosphate <-> ATP + D-ribose 5-phosphate  (intracellular)
   Genes: Cagg_0778 or Cagg_1467 or MetaCyc_GHS8_785_MONOMER or MetaCyc_GHS8_1483_MONOMER
   KEGG R01049

15. ATP:D-ribose 5-phosphotransferase (MNXR57089_i), EC 2.7.1.15
   H(+) + ADP + D-ribose 5-phosphate <-> ATP + beta-D-ribose  (intracellular)
   Genes: Cagg_2014 or Cagg_2909
   KEGG R01051

16. D-ribose-5-phosphate aldose-ketose-isomerase (MNXR55894_i), EC 5.3.1.20, 5.3.1.6
   D-ribulose 5-phosphate(2-) <-> D-ribose 5-phosphate  (intracellular)
   Genes: Cagg_0308 or Cagg_0859 or MetaCyc_GHS8_310_MONOMER
   KEGG R01056

17. D-Ribulose-5-phosphate 3-epimerase (MNXR4653_i), EC 5.1.3.1
   D-xylulose 5-phosphate(2-) <-> D-ribulose 5-phosphate(2-)  (intracellular)
   Genes: Cagg_0307 or MetaCyc_GHS8_309_MONOMER
   KEGG R01529

18. sedoheptulose-7-phosphate:D-glyceraldehyde-3-phosphate glyceronetransferase (MNXR35645_i), EC 2.2.1.2
   D-erythrose 4-phosphate(2-) + beta-D-fructofuranose 6-phosphate(2-) <-> sedoheptulose 7-phosphate(2-) + D-glyceraldehyde 3-phosphate  (intracellular)
   Genes: Cagg_0636 or MetaCyc_GHS8_640_MONOMER
   KEGG R01827, R08575

19. D-fructose-1,6-bisphosphate D-glyceraldehyde-3-phosphate-lyase (glycerone-phosphate-forming) (MNXR2184_i), EC 4.1.2.13
   D-fructofuranose 1,6-bisphosphate(4-) <-> D-glyceraldehyde 3-phosphate + glycerone phosphate  (intracellular)
   KEGG R01068, R01070

20. ADP:D-fructose-6-phosphate 1-phosphotransferase (MNXR39702_i), EC 2.7.1.146
   H(+) + AMP + D-fructofuranose 1,6-bisphosphate(4-) <-> ADP + beta-D-fructofuranose 6-phosphate(2-)  (intracellular)
   Genes: Cagg_0653 or Cagg_2118 or Cagg_2702 or Cagg_3643
   KEGG R05805, R09084

21. ATP:(R)-glycerate 2-phosphotransferase (MNXR2757_i), EC 2.7.1.165, 2.7.1.31
   H(+) + 2-phospho-D-glycerate + ADP <-> D-glycerate + ATP  (intracellular)
   Genes: MetaCyc_GHS8_3435_MONOMER
   KEGG R08572

22. glyceraldehyde ferredoxin oxidoreductase (MNXR18225_i), EC 1.2.7.5
   H(+) + reduced ferredoxin + D-glycerate <-> oxidized ferredoxin + H2O + D-glyceraldehyde  (intracellular)
   Genes: Cagg_1166 or Cagg_2271
   KEGG R08571

23. D-Glucono-1,5-lactone lactonohydrolase (MNXR5689_i), EC 3.1.1.17
   H2O + D-glucono-1,5-lactone <-> H(+) + D-gluconate  (intracellular)
   KEGG R01519